LPL_RA11 (Devlin-Moyer/macaw): poly(ribitol phosphate) wall teichoic acid biosynthesis I (B. subtilis)
Organism: Lactiplantibacillus plantarum WCFS1
12 reactions and 15 genes.

1. teichoic acid transporter (RXN-18029), EC 3.6.3.40
   ATP + H2O -> ADP + H+ + phosphate  (system)
   Genes: lp_0344

2. polyisoprenyl-teichoic acid--peptidoglycan teichoic acid transferase (RXN-18030)
   ditrans,octacis-undecaprenyldiphospho-N-acetyl-(N-acetylglucosaminyl)muramoyl-L-alanyl-gamma-D-glutamyl-meso-2,6-diaminopimeloyl-D-alanyl-D-alanine + 4-O-[4-O-(D-alanyl)-2-O-(beta-D-glucosyl)-ribityl]n-(ribityl)-(2R)-glycerophospho]-N-acetyl-beta-D-mannosaminyl-(1->4)-N-acetyl-alpha-D-glucosaminyl-diphospho-ditrans,octacis-undecaprenol + H2O -> di-trans,octa-cis-undecaprenyl phosphate + 2 H+ + Rbo-P-Teichoic-Bacillus-peptidoglycan + di-trans,octa-cis-undecaprenyl diphosphate  (system)
   Genes: lp_0593 or lp_1000 or lp_2075

3. UDP-N-acetylglucosaminemdashundecaprenyl-phosphate N-acetylglucosaminephosphotransferase;undecaprenyl-phosphate N-acetylglucosaminyl 1-phosphate transferase (GLCNACPTRANS-RXN), EC 2.7.8.33
   di-trans,octa-cis-undecaprenyl phosphate + UDP-N-acetyl-alpha-D-glucosamine -> N-acetyl-alpha-D-glucosaminyldiphospho-ditrans,octacis-undecaprenol + UMP  (system)
   Genes: lp_0730

4. UDP-N-acetylmannosamine transferase;N-acetylglucosaminyldiphosphoundecaprenol N-acetyl-beta-D-mannosaminyltransferase (TEICHOICSYN2-RXN), EC 2.4.1.187
   N-acetyl-alpha-D-glucosaminyldiphospho-ditrans,octacis-undecaprenol + UDP-N-acetyl-alpha-D-mannosamine -> ManNAc-GlcNAc-PP-undecaprenol + H+ + UDP  (system)
   Genes: lp_0564

5. teichoic acid glycerol-phosphate primase (TEICHOICSYN3-RXN), EC 2.7.8.44
   ManNAc-GlcNAc-PP-undecaprenol + CDP-glycerol -> CMP + Gro-P-ManNAc-GlcNAc-PP-undecaprenol + H+  (system)
   Genes: lp_1977

6. teichoic acid ribitol-phosphate primase (RXN-18015), EC 2.7.8.46
   CDP-ribitol + Gro-P-ManNAc-GlcNAc-PP-undecaprenol -> CMP + Rbo-P-Gro-P-ManNAc-GlcNAc-PP-undecaprenol + H+  (system)
   Genes: lp_1818

7. UDP-N-acetyl glucosamine 2-epimerase;UDP-N-acetylglucosamine 2-epimerase (UDPGLCNACEPIM-RXN), EC 5.1.3.14
   UDP-N-acetyl-alpha-D-glucosamine <-> UDP-N-acetyl-alpha-D-mannosamine  (system)
   Genes: lp_1173

8. ribitol-5-phosphate 1-dehydrogenase (RIBITOL-5-PHOSPHATE-2-DEHYDROGENASE-RXN), EC 1.1.1.405
   NADPH + H+ + D-ribulose 5-phosphate -> D-ribitol 5-phosphate + NADP+  (system)
   Genes: lp_1817

9. ribitol-5-phosphate cytidylyltransferase (2.7.7.40-RXN), EC 2.7.7.40
   D-ribitol 5-phosphate + CTP + H+ -> CDP-ribitol + diphosphate  (system)
   Genes: lp_1816

10. glycerol-3-phosphate cytidylyltransferase (2.7.7.39-RXN), EC 2.7.7.39
   CTP + sn-glycerol 3-phosphate + H+ -> CDP-glycerol + diphosphate  (system)
   Genes: lp_0267 or lp_1248

11. D-alanine--[D-alanyl carrier protein] ligase;D-alanine--[D-alanine carrier protein] ligase (RXN-18014)
   ATP + D-alanine + ACP -> AMP + D-Ala-DltC + diphosphate  (system)
   Genes: lp_2019

12. D-alanine carrier protein:PG D-alanyltransferase (RXN-18013)
   D-Ala-DltC + L-1-PHOSPHATIDYL-GLYCEROL -> 1-Phosphatidyl-2-O-D-Ala-Glycerol + ACP  (system)
   Genes: lp_2016